Pathway: Novobiocin biosynthesis - Dickeya fangzhongdai ND14b
KEGG pathway ced00401
Organism: Dickeya fangzhongdai ND14b (Prokaryotes > Bacteria > Enterobacteria > Dickeya)
Derived from the reference map by orthology, which does not show that the pathway is active here.
Class: Metabolism > Biosynthesis of other secondary metabolites

Reactions
  L-Tyrosine <=> 3-(4-Hydroxyphenyl)pyruvate. L-Tyrosine + 2-Oxoglutarate <=> 3-(4-Hydroxyphenyl)pyruvate + L-Glutamate (R00734, EC 2.6.1.1, 2.6.1.57, 2.6.1.9). Catalysed by aspartate aminotransferase: LH89_04755; aspartate aminotransferase: LH89_21325; histidinol-phosphate aminotransferase: LH89_02675; aromatic-amino-acid transaminase: LH89_16560.
  Prephenate => 3-(4-Hydroxyphenyl)pyruvate. Prephenate + NAD+ <=> 3-(4-Hydroxyphenyl)pyruvate + CO2 + NADH + H+ (R01728, EC 1.3.1.12). Catalysed by chorismate mutase / prephenate dehydrogenase: tyrA (LH89_17940).

Compounds on the reference map, across all species
L-Tyrosine; L-Proline; Prephenate; 3-(4-Hydroxyphenyl)pyruvate; Coumermycin A1; Novobiocin; Clorobiocin; 3-Dimethylallyl-4-hydroxyphenylpyruvate; 3-Dimethylallyl-4-hydroxymandelic acid; 3-Dimethylallyl-4-hydroxybenzoate; 3-Dimethylallyl-4-hydroxybenzaldehyde; 3-Dimethylallyl-beta-hydroxy-L-tyrosyl-[pcp]; L-Tyrosyl-[pcp]; beta-Hydroxy-L-tyrosyl-[pcp]; beta-Keto-L-tyrosyl-[pcp]; 2-Hydroxy-beta-keto-L-tyrosyl-[pcp]; 3-Amino-4,7-dihydroxycoumarin; 3-Amino-4,7-dihydroxy-8-chlorocoumarin; L-Prolyl-[pcp]; Chlorobiocic acid; Novclobiocin 105; Novclobiocin 104; Novobiocic acid; Demethyldecarbamoylnovobiocin; Decarbamoylnovobiocin; 3-Methylpyrrole-2,4-dicarboxylic acid; Coumermic acid; Coumermycin D; dTDP-5-dimethyl-L-lyxose; Pyrrole-2-carbonyl-[pcp]; 8-Demethylnovobiocic acid; 5-[[(4,7-Dihydroxy-2-oxo-2H-1-benzopyran-3-yl)amino]carbonyl]-4-methyl-1H-pyrrole-3-carboxylate

Drugs
  Coumermycin (USAN)

Related pathways
  Arginine and proline metabolism; Phenylalanine, tyrosine and tryptophan biosynthesis; Polyketide sugar unit biosynthesis
